Purine metabolism in Campylobacter jejuni subsp. jejuni 00-2426
Subsystem of 1380767.3 (emmamglass/PATHGENN), a genome-scale metabolic model of Campylobacter jejuni subsp. jejuni 00-2426. It holds 69 reactions and 60 genes.
The model file names no subsystems; reactions are grouped by the subsystem or pathway that their identifiers have in BiGG, VMH, KEGG or MetaCyc, so a group may be only a fragment of its pathway.
The model names genes by KEGG entries, such as pmob:HG718_01310. These are probably homologs, not this organism's own genes.

- PPi + APS → ATP + Sulfate in the cytosol. Sulfate Adenylyltransferase (EC 2.7.7.4), encoded by pmob:HG718_01310 or ant:Arnit_3091 or nap:C3L23_08650 or cad:Curi_c25190 or esa:ESA_00540 or cje:Cj1609 or bju:BJ6T_83700 or ccoi:YSU_00810 or taz:TREAZ_1731.
- ATP + APS ⇌ 3-phosphoadenylylsulfate + ADP + H+ in the cytosol. Adenylylsulfate Kinase (EC 2.7.1.25), encoded by pmob:HG718_01310 or cad:Curi_c25190 or ave:Arcve_1017 or bju:BJ6T_83700 or taz:TREAZ_1731.
- dAMP + H2O → Deoxyadenosine + Phosphate in the cytosol. 2'-Deoxyadenosine 5'-monophosphate phosphohydrolase (EC 3.1.3.5), encoded by fsa:C5Q98_00870 or cje:Cj0293.
- ATP + H+ + dAMP ⇌ dADP + ADP in the cytosol. Atp:Damp Phosphotransferase (EC 2.7.4.11, 2.7.4.3), encoded by cje:Cj0639c.
- Phosphoenolpyruvate + H+ + dADP ⇌ dATP + Pyruvate in the cytosol. dATP:pyruvate 2-O-phosphotransferase (EC 2.7.1.40), encoded by cje:Cj0392c.
- GDP + Phosphoenolpyruvate + H+ ⇌ Pyruvate + GTP in the cytosol. GTP:pyruvate 2-O-phosphotransferase (EC 2.7.1.40), encoded by cje:Cj0392c.
- dGDP + Phosphoenolpyruvate + H+ ⇌ dGTP + Pyruvate in the cytosol. dATP:pyruvate O2-phosphotransferase (EC 2.7.1.40), encoded by cje:Cj0392c.
- ATP + dGDP ⇌ ADP + dGTP in the cytosol. Dgdp Phosphotransferase (EC 2.7.4.6), encoded by cje:Cj0332c.
- H2O + dGTP → PPi + 2 H+ + dGMP in the cytosol. 2'-Deoxyguanosine 5'-triphosphate diphosphohydrolase (EC 3.6.1.-, 3.6.1.19), encoded by cje:Cj1374c.
- dGMP + H2O → Deoxyguanosine + Phosphate in the cytosol. 2'-Deoxyguanosine 5'-monophosphate phosphohydrolase (EC 3.1.3.5), encoded by fsa:C5Q98_00870 or cje:Cj0293.
- ATP + H+ + dGMP ⇌ ADP + dGDP in the cytosol. Dgmp Phosphotransferase (EC 2.7.4.12, 2.7.4.8), encoded by cjs:CJS3_1219.
- GDP + trdrd ⇌ H2O + dGDP + trdox in the cytosol. 2'-Deoxyguanosine 5'-diphosphate:oxidized-thioredoxin (EC 1.17.4.1), encoded by cje:Cj0024 or cje:Cj0231c.
- ADP + trdrd ⇌ H2O + dADP + trdox in the cytosol. 2'-Deoxyadenosine 5'-diphosphate:oxidized-thioredoxin (EC 1.17.4.1), encoded by cje:Cj0024 or cje:Cj0231c.
- ATP + dADP ⇌ ADP + dATP in the cytosol. Dadp Phosphotransferase (EC 2.7.4.6), encoded by cje:Cj0332c.
- ATP + AMP + H+ ⇌ 2 ADP in the cytosol. Adenylokinase (EC 2.7.4.3), encoded by cje:Cj0639c.
- ApppA + H2O → ADP + AMP + H+ in the cytosol. Bis(5'-Adenosyl)-Triphosphatase (EC 3.6.1.29), encoded by kba:A0U89_01885.
- ADPribose + H2O → AMP + 2 H+ + ribose-5-phosphate in the cytosol. Adp-Ribose Pyrophosphatase (EC 3.6.1.-, 3.6.1.13, 3.6.1.21), encoded by fgi:OP10G_3799.
- 5-Amino-4-imidazolecarboxyamide + PRPP → AICAR + PPi + H+ in the cytosol. 1-(5'-Phosphoribosyl)-5-Amino-4-Imidazolecarboxamide:Pyrophosphate Phosphoribosyltransferase (EC 2.4.2.7), encoded by syf:Synpcc7942_2454 or cje:Cj0927.
- 10-Formyltetrahydrofolate + AICAR ⇌ FAICAR + Tetrahydrofolate in the cytosol. 10-Formyltetrahydrofolate:5'-phosphoribosyl-5-amino-4- (EC 2.1.2.3), encoded by cje:Cj0953c.
- 10-Formyltetrahydrofolate + GAR ⇌ H+ + Tetrahydrofolate + N-Formyl-GAR in the cytosol. Phosphoribosylglycinamide Formyltransferase (EC 2.1.2.2), encoded by cji:CJSA_0177.
- H2O + ATP + L-Glutamine + N-Formyl-GAR → ADP + Phosphate + L-Glutamate + H+ + 5'-Phosphoribosylformylglycinamidine in the cytosol. Phosphoribosylformylglycinamidine Synthase (EC 6.3.5.3), encoded by tnr:Thena_1233.
- 5'-Phosphoribosylformylglycinamidine + ATP ⇌ AIR + ADP + Phosphate + H+ in the cytosol. Phosphoribosylformylglycinamidine Cyclo-Ligase (EC 6.3.3.1), encoded by cje:Cj1529c.
- FAICAR → IMP + H2O in the cytosol. IMP 1,2-hydrolase (decyclizing) (EC 2.1.2.3, 3.5.4.10), encoded by cje:Cj0953c.
- H2O + IMP ⇌ Phosphate + Inosine in the cytosol. 5'-AMP nucleotidase (EC 3.1.3.5, 3.1.3.99), encoded by cje:Cj0293.
- Inosine + H2O ⇌ HYXN + beta-D-Ribofuranose in the cytosol. Inosinase (EC 3.2.2.1, 3.2.2.2), encoded by cln:UPTC3659_1553.
- Guanosine + H2O ⇌ Guanine + beta-D-Ribofuranose in the cytosol. Guanosine ribohydrolase (EC 3.2.2.1), encoded by cln:UPTC3659_1553.
- PRPP + Guanine → GMP + PPi + H+ in the cytosol. Diphosphate 5-Phospho-Alpha-D-Ribosyltransferase (EC 2.4.2.22, 2.4.2.7, 2.4.2.8), encoded by syf:Synpcc7942_2454 or cje:Cj1370 or cje:Cj0927.
- H2O + GMP ⇌ Phosphate + Guanosine in the cytosol. 5'-AMP nucleotidase (EC 3.1.3.5), encoded by cje:Cj0293.
- ATP + H+ + GMP ⇌ ADP + GDP in the cytosol. Guanylate Kinase (EC 2.7.4.8), encoded by cjs:CJS3_1219.
- Adenosine + H2O ⇌ Adenine + beta-D-Ribofuranose in the cytosol. N-Ribosyladenine Ribohydrolase (EC 3.2.2.1, 3.2.2.7), encoded by cln:UPTC3659_1553.
- PRPP + Adenine → PPi + AMP + H+ in the cytosol. ADENPRIBOSYLTRAN-RXN (EC 2.4.2.7, 2.4.2.8), encoded by syf:Synpcc7942_2454 or cje:Cj0927.
- H2O + AMP ⇌ alpha-D-Ribose 5-phosphate + Adenine in the cytosol. Amp Phosphoribohydrolase (EC 3.2.2.4), encoded by gni:GNIT_2476.
- GTP + L-Aspartate + IMP → Adenylosuccinate + Phosphate + GDP + 2 H+ in the cytosol. ADENYLOSUCCINATE-SYNTHASE-RXN (EC 6.3.4.4), encoded by cje:Cj1498c.
- Adenylosuccinate ⇌ AMP + Fumarate in the cytosol. 6-N-(1,2-dicarboxyethyl)AMP AMP-lyase (EC 4.3.2.2), encoded by cje:Cj1394 or cje:Cj0023.
- SAICAR ⇌ Fumarate + AICAR in the cytosol. 6-N-(1,2-Dicarboxyethyl)Amp Amp-Lyase (EC 4.3.2.2), encoded by cje:Cj1394 or cje:Cj0023.
- H2O + NAD + IMP ⇌ NADH + H+ + XMP in the cytosol. IMP dehydrogenase (EC 1.1.1.205), encoded by net:Neut_2250 or cju:C8J_0999.
- XMP + ATP + NH3 → PPi + AMP + 3 H+ + GMP in the cytosol. Gmp Synthetase (EC 6.3.4.1, 6.3.5.2), encoded by cje:Cj1248.
- H2O + ATP + L-Glutamine + XMP → PPi + AMP + L-Glutamate + 3 H+ + GMP in the cytosol. GMP synthase (EC 6.3.5.2), encoded by cje:Cj1248.
- H2O + XMP → Phosphate + Xanthosine in the cytosol. Xanthosine 5'-Phosphate Phosphohydrolase (EC 3.1.3.5), encoded by cje:Cj0293.
- Xanthosine + H2O ⇌ D-Ribose + XAN in the cytosol. RXN0-363 (EC 3.2.2.1, 3.2.2.8), encoded by cln:UPTC3659_1553.
- PRPP + XAN → PPi + H+ + XMP in the cytosol. Xmp:Pyrophosphate Phosphoribosyltransferase (EC 2.4.2.22, 2.4.2.8), encoded by cje:Cj1370.
- 5-Hydroxyisourate + H2O ⇌ 5-Hydroxy-2-oxo-4-ureido-2,5-dihydro-1H-imidazole-5-carboxylate + H+ in the cytosol. Hydroxyisourate Hydrolase (EC 3.5.2.17), encoded by cje:Cj0715.
- ATP → PPi + H+ + cAMP in the cytosol. Adenylate Cyclase, Nucleus (EC 4.6.1.1), encoded by lep:Lepto7376_4199 or noh:G5V57_28390 or ter:Tery_3412 or sulr:B649_05835 or dto:TOL2_C40630 or len:LEP3755_10520 or fpf:DCC35_19885.
- cAMP + H2O → AMP + H+ in the cytosol. Adenosine 3',5'-Phosphate 5'-Nucleotidohydrolase, Nucleus (EC 3.1.4.17, 3.1.4.53), encoded by nbv:T478_0418.
- GTP → cGMP + PPi + H+ in the cytosol. Guanylate Cyclase, Nucleus (EC 4.6.1.1, 4.6.1.2), encoded by lep:Lepto7376_4199 or noh:G5V57_28390 or ter:Tery_3412 or sulr:B649_05835 or dto:TOL2_C40630 or len:LEP3755_10520 or fpf:DCC35_19885.
- H2O + AMP → Phosphate + Adenosine in the cytosol. 5'-Nucleotidase (EC 3.1.3.5), encoded by cje:Cj0293.
- ATP + APS → Sulfate + H+ + AppppA in the cytosol. APS:ATP adenylyltransferase (EC 2.7.7.53), encoded by mets:DK389_12320 or cjb:BN148_0499.
- AppppA + H2O ⇌ 2 ADP in the cytosol. Bis(5'-Nucleosyl)-Tetraphosphatase (Symmetrical) (EC 3.6.1.41), encoded by agu:AS4_07790.
- H2O + AppppA ⇌ ATP + AMP + H+ in the cytosol. P1,P4-Bis(5'-Adenosyl)-Tetraphosphate Adenylohydrolase (EC 3.6.1.17, 3.6.1.61), encoded by nox:C5F49_07400.
- ATP + ADP → Phosphate + H+ + AppppA in the cytosol. ADP:ATP adenylyltransferase (EC 2.7.7.53), encoded by mets:DK389_12320 or cjb:BN148_0499.
- ATP + GTP ⇌ AMP + 2 H+ + Guanosine 5'-triphosphate,3'-diphosphate in the cytosol. Gtp Diphosphokinase (EC 2.7.6.5), encoded by cje:Cj1272c.
- Guanosine 5'-triphosphate,3'-diphosphate + H2O → Guanosine 3',5'-bis(diphosphate) + Phosphate + H+ in the cytosol. Guanosine-5'-Triphosphate,3'-Diphosphate Pyrophosphatase (EC 3.6.1.11, 3.6.1.40), encoded by cjej:N564_01200 or cji:CJSA_0327.
- H2O + Guanosine 3',5'-bis(diphosphate) → PPi + GDP in the cytosol. Guanosine-3',5'-bis(diphosphate) 3'-pyrophosphohydrolase (EC 3.1.7.2), encoded by cje:Cj1272c.
- IDP + ATP ⇌ ITP + ADP in the cytosol. ATP:IDP phosphotransferase (EC 2.7.4.6), encoded by cje:Cj0332c.
- H2O + ITP → PPi + 2 H+ + IMP in the cytosol. Inosine 5'-triphosphate pyrophosphohydrolase (EC 3.6.1.-, 3.6.1.19, 3.6.1.8), encoded by cje:Cj1374c.
- →. ATP:ADP phosphatransferase, encoded by cje:Cj0332c. Closed in the default model.
- ATP + GDP ⇌ ADP + GTP in the cytosol. Gdp Phosphotransferase (EC 2.7.4.6), encoded by cje:Cj0332c.
- dIDP + ATP ⇌ dITP + ADP in the cytosol. Atp:Didp Phosphotransferase (EC 2.7.4.6), encoded by cje:Cj0332c.
- H2O + dITP → dIMP + PPi + 2 H+ in the cytosol. 2'-Deoxyinosine-5'-triphosphate pyrophosphohydrolase (EC 3.6.1.-, 3.6.1.19), encoded by cje:Cj1374c.
- 5'-Phosphoribosyl-4-carboxy-5-aminoimidazole → 5-phosphoribosyl-5-carboxyaminoimidazole + H+ in the cytosol. 5-carboxyamino-1-(5-phospho-D-ribosyl)imidazole carboxymutase (EC 5.4.99.18), encoded by cje:Cj0702.
- H2O + ATP → ADP + Phosphate + H+ in the cytosol. 3.6.4.9-RXN (EC 3.6.1.15, 3.6.1.3, 3.6.1.5), encoded by cjej:N564_01123 or csq:CSCA_1047 or aaxa:NCTC10138_00241 or cjej:N564_01119.
- H2O + L-Glutamine + PRPP → 5-Phosphoribosylamine + PPi + L-Glutamate + H+ in the cytosol. Glutamine Ribosylpyrophosphate 5-Phosphate Amidotransferase (EC 2.4.2.14), encoded by cje:Cj0196c.
- ATP + Glycine + 5-Phosphoribosylamine → ADP + Phosphate + H+ + GAR in the cytosol. Phosphoribosylglycinamide Synthetase (EC 6.3.4.13), encoded by cje:Cj1250.
- H2O + GTP → PPi + 2 H+ + GMP in the cytosol. GTP diphosphohydrolase (diphosphate-forming) (EC 3.6.1.19, 3.6.1.8), encoded by cje:Cj1374c.
- XppppX + H2O → H+ + XMP + XTP in the cytosol. P1,P4-Bis(5'-nucleosyl)-tetraphosphate nucleotidohydrolase (EC 3.6.1.17), encoded by nox:C5F49_07400.
- XTP + H2O → PPi + 2 H+ + XMP in the cytosol. XTP pyrophosphohydrolase (EC 3.6.1.-, 3.6.1.19, 3.6.1.66), encoded by cje:Cj1374c.
- GppppG + H2O → GTP + H+ + GMP in the cytosol. Bis(5'-Nucleosyl)-Tetraphosphatase (Asymmetrical) (EC 3.6.1.17), encoded by nox:C5F49_07400.
- ATP + L-Aspartate + 5'-Phosphoribosyl-4-carboxy-5-aminoimidazole → ADP + Phosphate + 2 H+ + SAICAR in the cytosol. Phosphoribosylaminoimidazole-Succinocarboxamide Synthetase (EC 6.3.2.6), encoded by cje:Cj0512.
- Urea + H2O + 2 H+ → CO2 + 2 NH3 in the cytosol. Urea amidohydrolase (EC 3.5.1.5), no gene assigned.

Genes: pmob:HG718_01310, ant:Arnit_3091, nap:C3L23_08650, cad:Curi_c25190, esa:ESA_00540, cje:Cj1609, bju:BJ6T_83700, ccoi:YSU_00810, taz:TREAZ_1731, ave:Arcve_1017, fsa:C5Q98_00870, cje:Cj0293, cje:Cj0953c, cje:Cj0639c, kba:A0U89_01885, cji:CJSA_0177, cje:Cj0392c, fgi:OP10G_3799, cje:Cj0024, cje:Cj0231c, cln:UPTC3659_1553, syf:Synpcc7942_2454, cje:Cj0927, cje:Cj1370, cje:Cj1248, cje:Cj0715, gni:GNIT_2476, agu:AS4_07790, nbv:T478_0418, cjej:N564_01200, cji:CJSA_0327, lep:Lepto7376_4199, noh:G5V57_28390, ter:Tery_3412, sulr:B649_05835, dto:TOL2_C40630, len:LEP3755_10520, fpf:DCC35_19885, cje:Cj1498c, cje:Cj1394, cje:Cj0023, mets:DK389_12320, cjb:BN148_0499, cje:Cj1272c, cje:Cj0332c, cje:Cj0702, cjej:N564_01123, csq:CSCA_1047, aaxa:NCTC10138_00241, cjej:N564_01119, cje:Cj1529c, cje:Cj0196c, tnr:Thena_1233, cje:Cj1374c, nox:C5F49_07400, cje:Cj0512, cjs:CJS3_1219, net:Neut_2250, cju:C8J_0999, cje:Cj1250